Cardiolipin Biosynthesis CL(a-13:0/i-13:0/i-22:0/i-16:0)[rac] (PW588619)

Organism: Bos taurus
Category: Metabolic
Propagated by homology from PW387701

Description:
Cardiolipin (CL) is an important component of the inner mitochondrial membrane where it constitutes about 20% of the total lipid composition. It is essential for the optimal function of numerous enzymes that are involved in mitochondrial energy metabolism (Wikipedia). Cardiolipin biosynthesis occurs mainly in the mitochondria, but there also exists an alternative synthesis route for CDP-diacylglycerol that takes place in the endoplasmic reticulum. This second route may supplement this pathway. All membrane-localized enzymes are coloured dark green in the image. First, dihydroxyacetone phosphate (or glycerone phosphate) from glycolysis is used by the cytosolic enzyme glycerol-3-phosphate dehydrogenase [NAD(+)] to synthesize sn-glycerol 3-phosphate. Second, the mitochondrial outer membrane enzyme glycerol-3-phosphate acyltransferase esterifies an acyl-group to the sn-1 position of sn-glycerol 3-phosphate to form 1-acyl-sn-glycerol 3-phosphate (lysophosphatidic acid or LPA). Third, the enzyme 1-acyl-sn-glycerol-3-phosphate acyltransferase converts LPA into phosphatidic acid (PA or 1,2-diacyl-sn-glycerol 3-phosphate) by esterifying an acyl-group to the sn-2 position of the glycerol backbone. PA is then transferred to the inner mitochondrial membrane to continue cardiolipin synthesis. Fourth, magnesium-dependent phosphatidate cytidylyltransferase catalyzes the conversion of PA into CDP-diacylglycerol. Fifth, CDP-diacylglycerol--glycerol-3-phosphate 3-phosphatidyltransferase synthesizes phosphatidylglycerophosphate (PGP). Sixth, phosphatidylglycerophosphatase and protein-tyrosine phosphatase dephosphorylates PGP to form phosphatidylglycerol (PG). Last, cardiolipin synthase catalyzes the synthesis of cardiolipin by transferring a phosphatidyl group from a second CDP-diacylglycerol to PG. It requires a divalent metal cation cofactor.

Reactions among these elements:
1. Dihydroxyacetone phosphate + NADH => Glycerol 3-phosphate + NAD; catalysed by Glycerol-3-phosphate dehydrogenase [NAD(+)], cytoplasmic (GPD1)
2. Anteisotridecanoyl-CoA + Glycerol 3-phosphate => Coenzyme A + LysoPA(a-13:0/0:0); catalysed by Glycerol-3-phosphate acyltransferase
3. LysoPA(a-13:0/0:0) + Isotridecanoyl-CoA => PA(a-13:0/i-13:0) + Coenzyme A; catalysed by 1-Acyl-sn-glycerol-3-phosphate acyltransferase epsilon
4. Cytidine triphosphate + PA(a-13:0/i-13:0) => Pyrophosphate + CDP-DG(a-13:0/i-13:0); catalysed by Phosphatidate cytidylyltransferase 2
5. CDP-DG(a-13:0/i-13:0) + Glycerol 3-phosphate => PGP(a-13:0/i-13:0) + Cytidine monophosphate; catalysed by CDP-diacylglycerol--glycerol-3-phosphate 3-phosphatidyltransferase, mitochondrial

Proteins:
Glycerol-3-phosphate dehydrogenase [NAD(+)], cytoplasmic (GPD1, Q5EA88); Glycerol-3-phosphate dehydrogenase [NAD(+)], cytoplasmic (GPD1, Q2HJE6); Phosphatidate cytidylyltransferase 2 (CDS2, A0JNC1); CDP-diacylglycerol--glycerol-3-phosphate 3-phosphatidyltransferase, mitochondrial (PGS1, Q2KJ28); Glycerol-3-phosphate acyltransferase; 1-Acyl-sn-glycerol-3-phosphate acyltransferase epsilon; Phosphatidylglycerophosphatase and protein-tyrosine phosphatase 1; Cardiolipin synthase

Genes in the diagram:
GPAM, AGPAT4, PTPMT1, CRLS1

Metabolites:
Anteisotridecanoyl-CoA; CDP-DG(a-13:0/i-13:0); CDP-DG(i-22:0/i-16:0); Coenzyme A; Cytidine monophosphate; Cytidine triphosphate; Dihydroxyacetone phosphate; Glycerol 3-phosphate; Hydrogen Ion; Isotridecanoyl-CoA; LysoPA(a-13:0/0:0); NAD; NADH; PA(a-13:0/i-13:0); PG(16:0/16:0); PGP(a-13:0/i-13:0); Phosphate; Pyrophosphate; Water